Cardiolipin Biosynthesis CL(8:0/i-13:0/18:0/a-25:0) (SMP0377952)

Organism: Homo sapiens
Category: Metabolite Pathway / Metabolic

Summary:
Cardiolipin (CL) is an important component of the inner mitochondrial membrane where it constitutes about 20% of the total lipid composition. It is essential for the optimal function of numerous enzymes that are involved in mitochondrial energy metabolism (Wikipedia). Cardiolipin biosynthesis occurs mainly in the mitochondria, but there also exists an alternative synthesis route for CDP-diacylglycerol that takes place in the endoplasmic reticulum. This second route may supplement this pathway. All membrane-localized enzymes are coloured dark green in the image. First, dihydroxyacetone phosphate (or glycerone phosphate) from glycolysis is used by the cytosolic enzyme glycerol-3-phosphate dehydrogenase [NAD(+)] to synthesize sn-glycerol 3-phosphate. Second, the mitochondrial outer membrane enzyme glycerol-3-phosphate acyltransferase esterifies an acyl-group to the sn-1 position of sn-glycerol 3-phosphate to form 1-acyl-sn-glycerol 3-phosphate (lysophosphatidic acid or LPA). Third, the enzyme 1-acyl-sn-glycerol-3-phosphate acyltransferase converts LPA into phosphatidic acid (PA or 1,2-diacyl-sn-glycerol 3-phosphate) by esterifying an acyl-group to the sn-2 position of the glycerol backbone. PA is then transferred to the inner mitochondrial membrane to continue cardiolipin synthesis. Fourth, magnesium-dependent phosphatidate cytidylyltransferase catalyzes the conversion of PA into CDP-diacylglycerol. Fifth, CDP-diacylglycerol--glycerol-3-phosphate 3-phosphatidyltransferase synthesizes phosphatidylglycerophosphate (PGP). Sixth, phosphatidylglycerophosphatase and protein-tyrosine phosphatase dephosphorylates PGP to form phosphatidylglycerol (PG). Last, cardiolipin synthase catalyzes the synthesis of cardiolipin by transferring a phosphatidyl group from a second CDP-diacylglycerol to PG. It requires a divalent metal cation cofactor.

Reactions among these elements:
1. Dihydroxyacetone phosphate + NADH => Glycerol 3-phosphate + NAD; catalyst: Glycerol-3-phosphate dehydrogenase [NAD(+)], cytoplasmic (GPD1)
2. Octanoyl-CoA + Glycerol 3-phosphate => Coenzyme A + LysoPA(8:0/0:0); catalyst: Glycerol-3-phosphate acyltransferase (GPAM)
3. LysoPA(8:0/0:0) + Isotridecanoyl-CoA => Coenzyme A + PA(8:0/i-13:0); catalyst: 1-Acyl-sn-glycerol-3-phosphate acyltransferase epsilon

Proteins:
Glycerol-3-phosphate dehydrogenase [NAD(+)], cytoplasmic (GPD1, P21695); 1-Acyl-sn-glycerol-3-phosphate acyltransferase epsilon (AGPAT5, Q9NUQ2); Phosphatidate cytidylyltransferase 2 (CDS2, O95674); CDP-diacylglycerol--glycerol-3-phosphate 3-phosphatidyltransferase, mitochondrial (PGS1, Q32NB8); Phosphatidylglycerophosphatase and protein-tyrosine phosphatase 1 (PTPMT1, Q8WUK0); Cardiolipin synthase (CRLS1, Q9UJA2); Glycerol-3-phosphate acyltransferase

Genes in the diagram:
GPAM

Metabolites:
Coenzyme A; Cytidine monophosphate; Cytidine triphosphate; Dihydroxyacetone phosphate; Glycerol 3-phosphate; Hydrogen Ion; Isotridecanoyl-CoA; LysoPA(8:0/0:0); NAD; NADH; Octanoyl-CoA; PA(8:0/i-13:0); PG(16:0/16:0); Phosphate; Pyrophosphate; Water

References:
PMID 16678169, PMID 21173190, PMID 22409430, PMID 18238778, PMID 24549054, PMID 7772607, PMID 14702039, PMID 17974005